One subsystem of Path2Models BMID000000140820, a genome-scale metabolic model of Coxiella burnetii (strain CbuK_Q154): 5 reactions and 10 genes.
The model assigns no subsystems; reactions are grouped by the KEGG pathway of their KEGG reaction, so a group may be only a fragment of its pathway. Arrows are two-way because the pipeline did not curate directions.

- D-xylulose 5-phosphate(2-) <=> D-ribulose 5-phosphate(2-) in the intracellular. D-Ribulose-5-phosphate 3-epimerase (EC 5.1.3.1), encoded by CbuK_0172 or MetaCyc_GHWU_171_MONOMER.
- H(+) + D-xylulose 5-phosphate(2-) + ADP <=> ATP + D-Xylulose in the intracellular. ATP:D-xylulose 5-phosphotransferase (EC 2.7.1.17), encoded by CbuK_0542.
- D-xylose <=> D-Xylulose in the intracellular. D-xylose aldose-ketose-isomerase (EC 5.3.1.5), encoded by CbuK_0541.
- H(+) + diphosphate(3-) + UDP-D-glucose(2-) <=> H(+) + UTP (3-) + alpha-D-glucose 1-phosphate(2-) in the intracellular. UTP:alpha-D-glucose-1-phosphate uridylyltransferase (EC 2.7.7.9), encoded by CbuK_0717 or MetaCyc_GHWU_715_MONOMER.
- H2O + UDP-D-glucose(2-) + 2 NAD(+) <=> 3 H(+) + 2 NADH(2-) + UDP-alpha-D-glucuronate(3-) in the intracellular. UDP-glucose:NAD+ 6-oxidoreductase (EC 1.1.1.22), encoded by CbuK_0714 or CbuK_1575 or MetaCyc_GHWU_712_MONOMER or MetaCyc_GHWU_1571_MONOMER.

Genes: CbuK_0172, MetaCyc_GHWU_171_MONOMER, CbuK_0542, CbuK_0541, CbuK_0717, MetaCyc_GHWU_715_MONOMER, CbuK_0714, CbuK_1575, MetaCyc_GHWU_712_MONOMER, MetaCyc_GHWU_1571_MONOMER

Subsystem: Pentose and glucuronate interconversions